# De Novo Triacylglycerol Biosynthesis TG(8:0/a-21:0/i-18:0) (SMP0102958, PW103998)

Organism: Mus musculus
Category: Metabolic

## Reactions and transport
1. NADH + Dihydroxyacetone phosphate + Hydrogen Ion => NAD + Glycerol 3-phosphate; catalyst: Glycerol-3-phosphate dehydrogenase [NAD(+)], cytoplasmic (Gpd1)
2. Octanoyl-CoA + Glycerol 3-phosphate => Coenzyme A + LPA(8:0/0:0); catalyst: Glycerol-3-phosphate acyltransferase 1, mitochondrial (Gpam)
3. Transport: LPA(8:0/0:0) [Mitochondrial Outer Membrane] => LPA(8:0/0:0) [Endoplasmic Reticulum Membrane]
4. LPA(8:0/0:0) + Anteisoheneicosanoyl-CoA => Coenzyme A + PA(8:0/a-21:0); catalyst: 1-acyl-sn-glycerol-3-phosphate acyltransferase beta (Agpat2)
5. Water + PA(8:0/a-21:0) => DG(8:0/a-21:0/0:0) + Phosphate; catalyst: Phosphatidate phosphatase LPIN1 (Lpin1)
6. DG(8:0/a-21:0/0:0) + Isooctadecanoyl-CoA => Coenzyme A + TG(8:0/a-21:0/i-18:0); catalyst: Diacylglycerol O-acyltransferase 1 (Dgat1)

## Linked pathways
Glycolysis via Dihydroxyacetone phosphate

## Proteins
Diacylglycerol O-acyltransferase 1 (Dgat1, Q9Z2A7); Glycerol-3-phosphate acyltransferase 1, mitochondrial (Gpam, Q61586); Phosphatidate phosphatase LPIN1 (Lpin1, Q91ZP3); 1-acyl-sn-glycerol-3-phosphate acyltransferase beta (Agpat2, Q8K3K7); Glycerol-3-phosphate dehydrogenase [NAD(+)], cytoplasmic (Gpd1, P13707)

## Metabolites
Anteisoheneicosanoyl-CoA; Coenzyme A; DG(8:0/a-21:0/0:0); Dihydroxyacetone phosphate; Glycerol 3-phosphate; Hydrogen Ion; Isooctadecanoyl-CoA; LPA(8:0/0:0); NAD; NADH; Octanoyl-CoA; PA(8:0/a-21:0); Phosphate; TG(8:0/a-21:0/i-18:0); Water

## Summary
A triglyceride (TG, triacylglycerol, TAG, or triacylglyceride) is an ester derived from glycerol and three fatty acids. Triglycerides are the main constituents of body fat in humans and other animals, as well as vegetable fat. They are also present in the blood to enable the bidirectional transference of adipose fat and blood glucose from the liver, and are a major component of human skin oils (Wikipedia). De novo biosynthesis of triglycerides is also known as the phosphatidic acid pathway, and it is mainly associated with the liver and adipose tissue. All membrane-localized enzymes are coloured dark green in the image. First, dihydroxyacetone phosphate (or glycerone phosphate) from glycolysis is used by the cytosolic enzyme glycerol-3-phosphate dehydrogenase [NAD(+)] to synthesize sn-glycerol 3-phosphate. Second, the mitochondrial outer membrane enzyme glycerol-3-phosphate acyltransferase esterifies an acyl-group to the sn-1 position of sn-glycerol 3-phosphate to form 1-acyl-sn-glycerol 3-phosphate (lysophosphatidic acid or LPA). The next three steps are localized to the endoplasmic reticulum membrane. The enzyme 1-acyl-sn-glycerol-3-phosphate acyltransferase converts LPA into phosphatidic acid (1,2-diacyl-sn-glycerol 3-phosphate) by esterifying an acyl-group to the sn-2 position of the glycerol backbone. Next, magnesium-dependent phosphatidate phosphatase catalyzes the conversion of phosphatidic acid into diacylglycerol. Last, the enzyme diacylglycerol O-acyltransferase synthesizes triacylglycerol from diacylglycerol and a fatty acyl-CoA.